93061.132 (emmamglass/PATHGENN): Pyruvate metabolism
Organism: Staphylococcus aureus subsp. aureus NCTC 8325
14 reactions and 29 genes.
The model file names no subsystems; reactions are grouped by the subsystem or pathway that their identifiers have in BiGG, VMH, KEGG or MetaCyc, so a group may be only a fragment of its pathway.
Identifiers like laci:CW733_06285 are KEGG genes, often of other species, which seem to stand in for this genome's matching genes.

1. Glyoxalase Ii (rxn33079_c), EC 3.1.2.6
   (R)-S-Lactoylglutathione + H2O <=> D-Lactate + GSH + H+  (cytosol)
   Genes: laci:CW733_06285 or sau:SA1375 or suv:SAVC_00150 or myg:ASO20_01050 or tni:TVNIR_1685 or sha:SH1371 or pnp:IJ22_35160 or stha:NCTC11429_00631 or phx:KGNDJEFE_00345 or fsi:Flexsi_0903

2. (R)-S-Lactoylglutathione methylglyoxal-lyase (isomerizing) (rxn38132_c), EC 4.4.1.5
   (R)-S-Lactoylglutathione <=> GSH + 2-Oxopropanal  (cytosol)
   Genes: cohn:KCTCHS21_57290 or sam:MW1463 or xbo:XBJ1_2174 or mcht:MCHIJ_28720

3. (R)-Lactate Hydro-Lyase (rxn08659_c), EC 4.2.1.130
   2-Oxopropanal + H2O => H+ + D-Lactate  (cytosol)
   Genes: sau:SA0509

4. D-Lactate Dehydrogenase (rxn34235_c), EC 1.1.1.28
   NAD + D-Lactate <=> NADH + Pyruvate + H+  (cytosol)
   Genes: sac:SACOL2535 or sac:SACOL2574

5. 'malic' enzyme (rxn37872_c), EC 1.1.1.38, 1.1.1.39
   NAD + L-Malate <=> NADH + CO2 + Pyruvate  (cytosol)
   Genes: sac:SACOL1749

6. Pyruvate Formate Lyase (rxn34258_c), EC 2.3.1.54
   CoA + Pyruvate <=> Acetyl-CoA + Formate  (cytosol)
   Genes: sau:SA0218

7. Acetyl Adenylate:Coa Acetyltransferase (rxn33484_c), EC 6.2.1.1
   CoA + Acetyl adenylate <=> AMP + Acetyl-CoA + H+  (cytosol)
   Genes: sax:USA300HOU_1722 or lok:Loa_02491 or sae:NWMN_2506

8. Acetyl-CoA:propanoate CoA-transferase (rxn00677_c), EC 2.8.3.1
   Acetyl-CoA + Propionate <=> Acetate + Propionyl-CoA  (cytosol)
   Genes: suv:SAVC_00915

9. ATP:acetate adenylyltransferase (rxn32413_c), EC 6.2.1.1
   Acetate + ATP => Acetyl adenylate + PPi  (cytosol)
   Genes: sax:USA300HOU_1722 or lok:Loa_02491 or sae:NWMN_2506

10. Pyruvate:oxygen 2-oxidoreductase (phosphorylating) (rxn00152_c), EC 1.2.3.3
   O2 + Phosphate + Pyruvate + H+ => Acetylphosphate + CO2 + H2O2  (cytosol)
   Genes: sac:SACOL2553

11. Acylphosphatase (rxn34196_c), EC 3.6.1.7
   H2O + Acetylphosphate => Phosphate + Acetate + H+  (cytosol)
   Genes: sau:SA1236

12. NTP:pyruvate O2-phosphotransferase (rxn01667_c), EC 2.7.1.40
   NTP + Pyruvate <=> NDP + Phosphoenolpyruvate + H+  (cytosol)
   Genes: sau:SA1520

13. D-Lactaldehyde Dehydrogenase (rxn33207_c), EC 1.1.1.21, 1.1.1.78, 1.1.1.79
   D-Lactaldehyde + NAD <=> NADH + H+ + 2-Oxopropanal  (cytosol)
   Genes: bpf:BpOF4_16080

14. (S)-Malate:(acceptor) oxidoreductase (rxn00935_c), EC 1.1.5.4
   FAD + L-Malate <=> Oxaloacetate + FADH2  (cytosol)
   Genes: sac:SACOL2362 or sau:SA2400